Pyruvate metabolism in an organism or community that the file does not name
Subsystem of bin10.mdl (vicru93/Community-scale-metabolic-modelling-in-AD), a genome-scale metabolic model of an organism or community that the file does not name. It holds 5 reactions and 4 genes.
The model file names no subsystems; reactions are grouped by the subsystem or pathway that their identifiers have in BiGG, VMH, KEGG or MetaCyc, so a group may be only a fragment of its pathway.

1. (S)-Malate:NADP+ oxidoreductase(oxaloacetate-decarboxylating), EC 1.1.1.40
   NADP + L-Malate -> NADPH + CO2 + Pyruvate  (cytosol)
   Genes: bin10.fa_assembly.RAST.CDS.528_mRNA and bin10.fa_assembly.RAST.CDS.528

2. ATP:pyruvate,phosphate phosphotransferase, EC 2.7.9.1
   ATP + Phosphate + Pyruvate -> PPi + AMP + Phosphoenolpyruvate + 2 H+  (cytosol)
   Genes: bin10.fa_assembly.RAST.CDS.10_mRNA and bin10.fa_assembly.RAST.CDS.10

3. (R)-Lactate:NAD+ oxidoreductase, EC 1.1.1.28
   NADH + Pyruvate + H+ -> NAD + D-Lactate  (cytosol)

4. (S)-Malate:(acceptor) oxidoreductase, EC 1.1.5.4
   FAD + H+ + L-Malate -> FADH2 + Oxaloacetate  (cytosol)

5. phosphate:oxaloacetate carboxy-lyase (adding phosphate;phosphoenolpyruvate-forming), EC 4.1.1.31
   Phosphate + Oxaloacetate + H+ -> H2O + CO2 + Phosphoenolpyruvate  (cytosol)

Genes: bin10.fa_assembly.RAST.CDS.10_mRNA, bin10.fa_assembly.RAST.CDS.10, bin10.fa_assembly.RAST.CDS.528_mRNA, bin10.fa_assembly.RAST.CDS.528